Beta-alanine metabolism in Acinetobacter baumannii Ab33333
Subsystem of AGORA2 Acinetobacter baumannii Ab33333, a genome-scale metabolic model of Acinetobacter baumannii Ab33333, version 2.01. It holds 5 reactions and 8 genes.

1. Aminobutyraldehyde Dehydrogenase, EC 1.2.1.-, 1.2.1.19, 1.2.1.3
   4-Aminobutanal + H2O + NAD+ → 4-Aminobutanoate + 2 H+ + NADH  (cytosol)
   Genes: (W9K_RS11080 or W9K_RS19645 or W9K_RS17345 or W9K_RS16285 or W9K_RS09000) or W9K_RS16330

2. 4-Aminobutyraldehyde:nad[c]+ oxidoreductase, EC 1.2.1.3
   4-Aminobutanal + H2O + NADP+ ⇌ 4-Aminobutanoate + 2 H+ + NADPH  (cytosol)
   Genes: W9K_RS16285 or W9K_RS09000 or W9K_RS19645 or W9K_RS11080 or W9K_RS17345

3. Aspartate 1-Decarboxylase, EC 4.1.1.11, 4.1.1.15
   L-aspartate + H+ → beta-alanine + CO2  (cytosol)
   Genes: 1168590.3.2819.peg

4. B-alanine-pyruvate aminotransferase, EC 2.6.1.18
   beta-alanine + Pyruvate ⇌ L-alanine + 3-oxopropanoate  (cytosol)
   Genes: W9K_RS10315

5. Beta-Aminopropion Aldehyde:NAD+ Oxidoreductase
   beta-Aminopropion aldehyde + H2O + NAD+ → beta-alanine + 2 H+ + NADH  (cytosol)
   Genes: W9K_RS19645 or W9K_RS11080 or W9K_RS17345 or W9K_RS16285 or W9K_RS09000

Genes: W9K_RS11080, W9K_RS19645, W9K_RS17345, W9K_RS16285, W9K_RS09000, W9K_RS16330, W9K_RS10315, 1168590.3.2819.peg